Purine metabolism - Rhodopseudomonas palustris TIE-1
KEGG pathway rpt00230
Organism: Rhodopseudomonas palustris TIE-1 (Prokaryotes > Bacteria > Alphaproteobacteria > Rhodopseudomonas)
Derived from the reference map by orthology, which does not show that the pathway is active here.
Class: Metabolism > Nucleotide metabolism

De novo purine biosynthesis, PRPP + glutamine => IMP (module M00048, complete in this genome):
1) 5-Phospho-alpha-D-ribose 1-diphosphate + L-Glutamine => 5-Phosphoribosylamine. 5-Phosphoribosylamine + Diphosphate + L-Glutamate <=> L-Glutamine + 5-Phospho-alpha-D-ribose 1-diphosphate + H2O (R01072, EC 2.4.2.14). Catalysed by amidophosphoribosyltransferase: Rpal_3501.
2) 5-Phosphoribosylamine => 5'-Phosphoribosylglycinamide. ATP + 5-Phosphoribosylamine + Glycine <=> ADP + Orthophosphate + 5'-Phosphoribosylglycinamide (R04144, EC 6.3.4.13). Catalysed by phosphoribosylamine---glycine ligase: Rpal_1353.
3) 5'-Phosphoribosylglycinamide => 5'-Phosphoribosyl-N-formylglycinamide. 10-Formyltetrahydrofolate + 5'-Phosphoribosylglycinamide <=> Tetrahydrofolate + 5'-Phosphoribosyl-N-formylglycinamide (R04325, EC 2.1.2.2). Catalysed by phosphoribosylglycinamide formyltransferase 1: Rpal_3462.
4) 5'-Phosphoribosyl-N-formylglycinamide => 2-(Formamido)-N1-(5'-phosphoribosyl)acetamidine. ATP + 5'-Phosphoribosyl-N-formylglycinamide + L-Glutamine + H2O <=> ADP + Orthophosphate + 2-(Formamido)-N1-(5'-phosphoribosyl)acetamidine + L-Glutamate (R04463, EC 6.3.5.3). Catalysed by phosphoribosylformylglycinamidine synthase subunit PurS: Rpal_4346; phosphoribosylformylglycinamidine synthase subunit PurQ / glutaminase: Rpal_4344; phosphoribosylformylglycinamidine synthase subunit PurL: Rpal_1786.
5) 2-(Formamido)-N1-(5'-phosphoribosyl)acetamidine => Aminoimidazole ribotide. ATP + 2-(Formamido)-N1-(5'-phosphoribosyl)acetamidine <=> ADP + Orthophosphate + Aminoimidazole ribotide (R04208, EC 6.3.3.1). Catalysed by phosphoribosylformylglycinamidine cyclo-ligase: Rpal_3461.
6) Aminoimidazole ribotide => 5-Carboxyamino-1-(5-phospho-D-ribosyl)imidazole. ATP + Aminoimidazole ribotide + HCO3- <=> ADP + Orthophosphate + 5-Carboxyamino-1-(5-phospho-D-ribosyl)imidazole (R07404, EC 6.3.4.18). Catalysed by 5-(carboxyamino)imidazole ribonucleotide synthase: Rpal_4655.
7) 5-Carboxyamino-1-(5-phospho-D-ribosyl)imidazole <=> 1-(5-Phospho-D-ribosyl)-5-amino-4-imidazolecarboxylate (R07405, EC 5.4.99.18). Catalysed by 5-(carboxyamino)imidazole ribonucleotide mutase: Rpal_4654.
8) 1-(5-Phospho-D-ribosyl)-5-amino-4-imidazolecarboxylate <=> 1-(5'-Phosphoribosyl)-5-amino-4-(N-succinocarboxamide)-imidazole. ATP + 1-(5-Phospho-D-ribosyl)-5-amino-4-imidazolecarboxylate + L-Aspartate <=> ADP + Orthophosphate + 1-(5'-Phosphoribosyl)-5-amino-4-(N-succinocarboxamide)-imidazole (R04591, EC 6.3.2.6). Catalysed by phosphoribosylaminoimidazole-succinocarboxamide synthase: Rpal_0560, Rpal_4347.
9) 1-(5'-Phosphoribosyl)-5-amino-4-(N-succinocarboxamide)-imidazole <=> 1-(5'-Phosphoribosyl)-5-amino-4-imidazolecarboxamide. 1-(5'-Phosphoribosyl)-5-amino-4-(N-succinocarboxamide)-imidazole <=> Fumarate + 1-(5'-Phosphoribosyl)-5-amino-4-imidazolecarboxamide (R04559, EC 4.3.2.2). Catalysed by adenylosuccinate lyase: Rpal_4343.
10) 1-(5'-Phosphoribosyl)-5-amino-4-imidazolecarboxamide => 1-(5'-Phosphoribosyl)-5-formamido-4-imidazolecarboxamide. 10-Formyltetrahydrofolate + 1-(5'-Phosphoribosyl)-5-amino-4-imidazolecarboxamide <=> Tetrahydrofolate + 1-(5'-Phosphoribosyl)-5-formamido-4-imidazolecarboxamide (R04560, EC 2.1.2.3). Catalysed by phosphoribosylaminoimidazolecarboxamide formyltransferase / IMP cyclohydrolase: Rpal_0029.
11) 1-(5'-Phosphoribosyl)-5-formamido-4-imidazolecarboxamide <=> IMP. IMP + H2O <=> 1-(5'-Phosphoribosyl)-5-formamido-4-imidazolecarboxamide (R01127, EC 3.5.4.10). Catalysed by phosphoribosylaminoimidazolecarboxamide formyltransferase / IMP cyclohydrolase: Rpal_0029.

Guanine ribonucleotide biosynthesis, IMP => GDP,GTP (module M00050, complete in this genome):
1) IMP => Xanthosine 5'-phosphate. IMP + NAD+ + H2O <=> Xanthosine 5'-phosphate + NADH + H+ (R01130, EC 1.1.1.205). Catalysed by IMP dehydrogenase: Rpal_2495.
2) Xanthosine 5'-phosphate => GMP. ATP + Xanthosine 5'-phosphate + Ammonia <=> AMP + Diphosphate + GMP (R01230, EC 6.3.5.2). Catalysed by GMP synthase (glutamine-hydrolysing): Rpal_0422, Rpal_2498. Alternatively: ATP + Xanthosine 5'-phosphate + L-Glutamine + H2O <=> AMP + Diphosphate + GMP + L-Glutamate (R01231, EC 6.3.5.2). Catalysed by GMP synthase (glutamine-hydrolysing): Rpal_0422, Rpal_2498.
3) GMP <=> GDP. ATP + GMP <=> ADP + GDP (R00332, EC 2.7.4.8). Catalysed by guanylate kinase: Rpal_3479.
4) GDP <=> GTP. ATP + GDP <=> ADP + GTP (R00330, EC 2.7.4.6). Catalysed by nucleoside-diphosphate kinase: Rpal_3466.

Adenine ribonucleotide biosynthesis, IMP => ADP,ATP (module M00049, complete in this genome):
1) IMP => N6-(1,2-Dicarboxyethyl)-AMP. GTP + IMP + L-Aspartate <=> GDP + Orthophosphate + N6-(1,2-Dicarboxyethyl)-AMP (R01135, EC 6.3.4.4). Catalysed by adenylosuccinate synthase: Rpal_4774.
2) N6-(1,2-Dicarboxyethyl)-AMP => AMP. N6-(1,2-Dicarboxyethyl)-AMP <=> Fumarate + AMP (R01083, EC 4.3.2.2). Catalysed by adenylosuccinate lyase: Rpal_4343.
3) AMP <=> ADP. ATP + AMP <=> 2 ADP (R00127, EC 2.7.4.3). Catalysed by adenylate kinase: Rpal_3646.
4) ADP <=> ATP. ATP + NDP <=> ADP + Nucleoside triphosphate (R00331, EC 2.7.4.6). Catalysed by nucleoside-diphosphate kinase: Rpal_3466.

Deoxyribonucleotide biosynthesis, ADP/GDP/CDP/UDP => dATP/dGTP/dCTP/dUTP (module M00053, complete in this genome):
1) ADP => dADP. dADP + Thioredoxin disulfide + H2O <=> Thioredoxin + ADP (R02017, EC 1.17.4.1). Catalysed by ribonucleoside-diphosphate reductase alpha chain: Rpal_2639, Rpal_3325; ribonucleoside-diphosphate reductase beta chain: Rpal_2638.
2) dADP <=> dATP. ATP + dADP <=> ADP + dATP (R01137, EC 2.7.4.6). Catalysed by nucleoside-diphosphate kinase: Rpal_3466.
3) New starting compound: GDP => dGDP. dGDP + Thioredoxin disulfide + H2O <=> GDP + Thioredoxin (R02019, EC 1.17.4.1). Catalysed by ribonucleoside-diphosphate reductase alpha chain: Rpal_2639, Rpal_3325; ribonucleoside-diphosphate reductase beta chain: Rpal_2638.
4) dGDP <=> dGTP. ATP + dGDP <=> ADP + dGTP (R01857, EC 2.7.4.6). Catalysed by nucleoside-diphosphate kinase: Rpal_3466.
5) New starting compound: CDP => dCDP. dCDP + Thioredoxin disulfide + H2O <=> Thioredoxin + CDP (R02024, EC 1.17.4.1). Catalysed by ribonucleoside-diphosphate reductase alpha chain: Rpal_2639, Rpal_3325; ribonucleoside-diphosphate reductase beta chain: Rpal_2638.
6) dCDP => dCTP. ATP + dCDP <=> ADP + dCTP (R02326, EC 2.7.4.6). Catalysed by nucleoside-diphosphate kinase: Rpal_3466.
7) New starting compound: UDP => dUDP. dUDP + Thioredoxin disulfide + H2O <=> Thioredoxin + UDP (R02018, EC 1.17.4.1). Catalysed by ribonucleoside-diphosphate reductase alpha chain: Rpal_2639, Rpal_3325; ribonucleoside-diphosphate reductase beta chain: Rpal_2638.
8) dUDP => dUTP. ATP + dUDP <=> ADP + dUTP (R02331, EC 2.7.4.6). Catalysed by nucleoside-diphosphate kinase: Rpal_3466.

Adenine ribonucleotide degradation, AMP => Urate (module M00958, partly present):
1) AMP => IMP. Reaction R00181. No gene is listed for this step.
2) IMP => Inosine. IMP + H2O <=> Inosine + Orthophosphate (R01126, EC 3.1.3.5). Catalysed by 5'-nucleotidase: Rpal_1025; 5'/3'-nucleotidase: Rpal_3182.
3) From the substrate of step 1: AMP => Adenosine. AMP + H2O <=> Adenosine + Orthophosphate (R00183, EC 3.1.3.5). Catalysed by 5'-nucleotidase: Rpal_1025; 5'/3'-nucleotidase: Rpal_3182.
4) Adenosine => Inosine. Adenosine + H2O <=> Inosine + Ammonia (R01560, EC 3.5.4.4). Catalysed by purine-nucleoside/S-methyl-5'-thioadenosine phosphorylase / adenosine deaminase: Rpal_4844.
5) Inosine <=> Hypoxanthine. Inosine + Orthophosphate <=> Hypoxanthine + alpha-D-Ribose 1-phosphate (R01863, EC 2.4.2.1). Catalysed by purine-nucleoside/S-methyl-5'-thioadenosine phosphorylase / adenosine deaminase: Rpal_4844.
6) Hypoxanthine => Xanthine. Reaction R01768 or R01769. No gene is listed for this step.
7) Xanthine => Urate. Reaction R02103 or R02107. No gene is listed for this step.

Guanine ribonucleotide degradation, GMP => Urate (module M00959, partly present):
1) GMP => Guanosine. GMP + H2O <=> Guanosine + Orthophosphate (R01227, EC 3.1.3.5). Catalysed by 5'-nucleotidase: Rpal_1025; 5'/3'-nucleotidase: Rpal_3182.
2) Guanosine <=> Guanine. Guanosine + Orthophosphate <=> Guanine + alpha-D-Ribose 1-phosphate (R02147, EC 2.4.2.1). Catalysed by purine-nucleoside/S-methyl-5'-thioadenosine phosphorylase / adenosine deaminase: Rpal_4844.
3) Guanine => Xanthine. Guanine + H2O <=> Xanthine + Ammonia (R01676, EC 3.5.4.3). Catalysed by guanine deaminase: Rpal_3254.
4) Xanthine => Urate. Reaction R02103 or R02107. No gene is listed for this step.

Further reactions:
* D-Ribose 5-phosphate => 5-Phospho-alpha-D-ribose 1-diphosphate. ATP + D-Ribose 5-phosphate <=> AMP + 5-Phospho-alpha-D-ribose 1-diphosphate (R01049, EC 2.7.6.1). Catalysed by ribose-phosphate pyrophosphokinase: Rpal_4626, Rpal_4846.
* 1-(5'-Phosphoribosyl)-5-amino-4-imidazolecarboxamide <=> 5-Amino-4-imidazolecarboxyamide. 1-(5'-Phosphoribosyl)-5-amino-4-imidazolecarboxamide + Diphosphate <=> 5-Amino-4-imidazolecarboxyamide + 5-Phospho-alpha-D-ribose 1-diphosphate (R04378, EC 2.4.2.7). Catalysed by adenine phosphoribosyltransferase: Rpal_4990.
* dAMP <=> dADP. ATP + dAMP <=> ADP + dADP (R01547, EC 2.7.4.3). Catalysed by adenylate kinase: Rpal_3646.
* dAMP <=> Deoxyadenosine. dAMP + H2O <=> Deoxyadenosine + Orthophosphate (R02088, EC 3.1.3.5, 3.1.3.89). Catalysed by 5'-nucleotidase: Rpal_1025; 5'/3'-nucleotidase: Rpal_3182; 5'-nucleotidase: Rpal_1253.
* AMP <=> Adenine. AMP + Diphosphate <=> Adenine + 5-Phospho-alpha-D-ribose 1-diphosphate (R00190, EC 2.4.2.7). Catalysed by adenine phosphoribosyltransferase: Rpal_4990.
* Adenosine <=> Adenine. Adenosine + Orthophosphate <=> Adenine + alpha-D-Ribose 1-phosphate (R01561, EC 2.4.2.1). Catalysed by purine-nucleoside/S-methyl-5'-thioadenosine phosphorylase / adenosine deaminase: Rpal_4844.
* Xanthine => Xanthosine 5'-phosphate. Xanthosine 5'-phosphate + Diphosphate <=> Xanthine + 5-Phospho-alpha-D-ribose 1-diphosphate (R02142, EC 2.4.2.22). Catalysed by xanthine phosphoribosyltransferase: Rpal_2473.
* Xanthosine 5'-phosphate => Xanthosine. Xanthosine 5'-phosphate + H2O <=> Xanthosine + Orthophosphate (R02719, EC 3.1.3.5). Catalysed by 5'-nucleotidase: Rpal_1025; 5'/3'-nucleotidase: Rpal_3182.
* (S)-Ureidoglycine => (S)-Ureidoglycolate. (S)-Ureidoglycine + H2O <=> (S)-Ureidoglycolate + Ammonia (R05554, EC 3.5.3.26). Catalysed by (S)-ureidoglycine aminohydrolase: Rpal_0555.
* (S)-Ureidoglycolate <=> Urea + Glyoxylate. (S)-Ureidoglycolate <=> Glyoxylate + Urea (R00776, EC 4.3.2.3). Catalysed by ureidoglycolate lyase: Rpal_0556.
* Urea => HCO3- + Ammonia. Urea + 2 H2O <=> HCO3- + 2 Ammonia (R13420, EC 3.5.1.5). Catalysed by urease subunit alpha: Rpal_4182; urease subunit beta: Rpal_4184; urease subunit gamma: Rpal_4185.
* ATP => AMP. ATP + H2O <=> AMP + Diphosphate (R00087, EC 3.6.1.9). Catalysed by nucleoside triphosphate diphosphatase: Rpal_3151.
* ATP => 3',5'-Cyclic AMP. ATP <=> 3',5'-Cyclic AMP + Diphosphate (R00089, EC 4.6.1.1). Catalysed by adenylate cyclase: Rpal_1395, Rpal_1770, Rpal_1999, Rpal_2176, Rpal_2534.
* 3',5'-Cyclic AMP => AMP. 3',5'-Cyclic AMP + H2O <=> AMP (R00191, EC 3.1.4.53). Catalysed by 3',5'-cyclic-AMP phosphodiesterase: Rpal_0127, Rpal_0128, Rpal_1667.
* ATP => dATP. ATP + Formate <=> dATP + CO2 + H2O (R11634, EC 1.1.98.6). Catalysed by ribonucleoside-triphosphate reductase (formate): Rpal_2642.
* GMP => IMP. IMP + Ammonia + NADP+ <=> GMP + NADPH + H+ (R01134, EC 1.7.1.7). Catalysed by GMP reductase: Rpal_5041.
* Guanine => GMP. GMP + Diphosphate <=> Guanine + 5-Phospho-alpha-D-ribose 1-diphosphate (R01229, EC 2.4.2.22). Catalysed by xanthine phosphoribosyltransferase: Rpal_2473.
* dGTP => dGMP. dGTP + H2O <=> dGMP + Diphosphate (R01855, EC 3.6.1.-). Catalysed by XTP/dITP diphosphohydrolase: Rpal_0331.
* dGMP <=> Deoxyguanosine. dGMP + H2O <=> Deoxyguanosine + Orthophosphate (R01968, EC 3.1.3.5, 3.1.3.89). Catalysed by 5'-nucleotidase: Rpal_1025; 5'/3'-nucleotidase: Rpal_3182; 5'-nucleotidase: Rpal_1253.
* dGMP <=> dGDP. ATP + dGMP <=> ADP + dGDP (R02090, EC 2.7.4.8). Catalysed by guanylate kinase: Rpal_3479.
* N6-Succino-2-amino-2'-deoxyadenylate => dZMP. N6-Succino-2-amino-2'-deoxyadenylate <=> dZMP + Fumarate (R12851, EC 4.3.2.2). Catalysed by adenylosuccinate lyase: Rpal_4343.
* dZMP => dZDP. dZMP + ATP <=> dZDP + ADP (R12852, EC 2.7.4.8). Catalysed by guanylate kinase: Rpal_3479.
* dZDP => dZTP. dZDP + ATP <=> dZTP + ADP (R12853, EC 2.7.4.6). Catalysed by nucleoside-diphosphate kinase: Rpal_3466.
* dGTP => Deoxyguanosine. dGTP + H2O <=> Deoxyguanosine + Triphosphate (R01856, EC 3.1.5.1). Catalysed by dGTPase: Rpal_3195.
* GTP => GMP. GTP + H2O <=> GMP + Diphosphate (R00426, EC 3.6.1.9). Catalysed by nucleoside triphosphate diphosphatase: Rpal_3151.
* GTP => Guanosine 3'-diphosphate 5'-triphosphate. ATP + GTP <=> AMP + Guanosine 3'-diphosphate 5'-triphosphate (R00429, EC 2.7.6.5). Catalysed by GTP diphosphokinase / guanosine-3',5'-bis(diphosphate) 3'-diphosphatase: Rpal_2968, Rpal_4183.
* Guanosine 3'-diphosphate 5'-triphosphate <=> Guanosine 3',5'-bis(diphosphate). Guanosine 3'-diphosphate 5'-triphosphate + H2O <=> Guanosine 3',5'-bis(diphosphate) + Orthophosphate (R03409, EC 3.6.1.11, 3.6.1.40). Catalysed by exopolyphosphatase / guanosine-5'-triphosphate,3'-diphosphate pyrophosphatase: Rpal_2489, Rpal_3457.
* Guanosine 3',5'-bis(diphosphate) <=> GDP. Guanosine 3',5'-bis(diphosphate) + H2O <=> GDP + Diphosphate (R00336, EC 3.1.7.2). Catalysed by GTP diphosphokinase / guanosine-3',5'-bis(diphosphate) 3'-diphosphatase: Rpal_2968, Rpal_4183.
* GTP => 3',5'-Cyclic GMP. GTP <=> 3',5'-Cyclic GMP + Diphosphate (R00434, EC 4.6.1.1). Catalysed by adenylate cyclase: Rpal_1395, Rpal_1770, Rpal_1999, Rpal_2176, Rpal_2534.
* GTP => dGTP. GTP + Formate <=> dGTP + CO2 + H2O (R11633, EC 1.1.98.6). Catalysed by ribonucleoside-triphosphate reductase (formate): Rpal_2642.
* IDP <=> ITP. ATP + IDP <=> ADP + ITP (R00722, EC 2.7.4.6). Catalysed by nucleoside-diphosphate kinase: Rpal_3466.
* ITP => IMP. ITP + H2O <=> IMP + Diphosphate (R00720, EC 3.6.1.66). Catalysed by XTP/dITP diphosphohydrolase: Rpal_0331; nucleoside triphosphate diphosphatase: Rpal_3151.
* ADP-ribose => D-Ribose 5-phosphate. ADP-ribose + H2O <=> AMP + D-Ribose 5-phosphate (R01054, EC 3.6.1.13, 3.6.1.-). Catalysed by ADP-ribose diphosphatase: Rpal_4209.
* alpha-D-Ribose 1-phosphate <=> D-Ribose 5-phosphate (R01057, EC 5.4.2.2). Catalysed by phosphoglucomutase: Rpal_1671; phosphomannomutase / phosphoglucomutase: Rpal_3744.
* XTP => Xanthosine 5'-phosphate. XTP + H2O <=> Xanthosine 5'-phosphate + Diphosphate (R02720, EC 3.6.1.66). Catalysed by XTP/dITP diphosphohydrolase: Rpal_0331.
* dIDP <=> dITP. ATP + dIDP <=> ADP + dITP (R03530, EC 2.7.4.6). Catalysed by nucleoside-diphosphate kinase: Rpal_3466.
* dITP => 2'-Deoxyinosine 5'-phosphate. dITP + H2O <=> 2'-Deoxyinosine 5'-phosphate + Diphosphate (R03531, EC 3.6.1.66). Catalysed by XTP/dITP diphosphohydrolase: Rpal_0331.
* 2',3'-Cyclic AMP => 3'-AMP. 2',3'-Cyclic AMP + H2O <=> 3'-AMP (R03537, EC 3.1.4.16). Catalysed by 2',3'-cyclic-nucleotide 2'-phosphodiesterase: Rpal_4945.
* 3'-AMP => Adenosine. 3'-AMP + H2O <=> Adenosine + Orthophosphate (R01562, EC 3.1.3.6). Catalysed by 5'/3'-nucleotidase: Rpal_3182.
* 2',3'-Cyclic GMP => Guanosine 3'-phosphate. 2',3'-Cyclic GMP + H2O <=> Guanosine 3'-phosphate (R05135, EC 3.1.4.16). Catalysed by 2',3'-cyclic-nucleotide 2'-phosphodiesterase: Rpal_4945.
* Guanosine 3'-phosphate => Guanosine. Guanosine 3'-phosphate + H2O <=> Guanosine + Orthophosphate (R02148, EC 3.1.3.6). Catalysed by 5'/3'-nucleotidase: Rpal_3182.
* Sulfate => Adenylyl sulfate. ATP + Sulfate <=> Diphosphate + Adenylyl sulfate (R00529, EC 2.7.7.4). Catalysed by bifunctional enzyme CysN/CysC: Rpal_0824; sulfate adenylyltransferase subunit 2: Rpal_0823.
* Adenylyl sulfate => 3'-Phosphoadenylyl sulfate. ATP + Adenylyl sulfate <=> ADP + 3'-Phosphoadenylyl sulfate (R00509, EC 2.7.1.25). Catalysed by bifunctional enzyme CysN/CysC: Rpal_0824.

Modules complete in this genome:
* De novo purine biosynthesis, PRPP + glutamine => IMP (M00048)
* Adenine ribonucleotide biosynthesis, IMP => ADP,ATP (M00049)
* Guanine ribonucleotide biosynthesis, IMP => GDP,GTP (M00050)
* Deoxyribonucleotide biosynthesis, ADP/GDP/CDP/UDP => dATP/dGTP/dCTP/dUTP (M00053)
* PRPP biosynthesis, ribose-5P => PRPP (M00005)
